AGORA2 Staphylococcus aureus subsp aureus COL: genome-scale metabolic model of Staphylococcus aureus subsp aureus COL (version 2.01)
AGORA2 reconstructs the metabolism of human-associated microbes: drafts from KBase/ModelSEED refined with the DEMETER pipeline (Heinken et al. 2023, PMID 36658342).

The model has 1410 reactions, 1174 metabolites and 835 genes. Metabolites by compartment: cytosol 1007, extracellular space 167.

Subsystems (reactions, genes):
- Transport, extracellular: 191, 147
- Exchange/demand reaction: 184, 112
- Glycerophospholipid metabolism: 161, 23
- Fatty acid synthesis: 124, 11
- Cell wall biosynthesis: 74, 33
- Nucleotide interconversion: 67, 30
- Valine, leucine, and isoleucine metabolism: 33, 26
- Glycolysis/gluconeogenesis: 33, 32
- Ubiquinone and other terpenoid-quinone biosynthesis: 24, 11
- Arginine and proline metabolism: 24, 26
- Folate metabolism: 24, 18
- Pyrimidine synthesis: 23, 14
- Pyruvate metabolism: 22, 26
- Glycine, serine, alanine, and threonine metabolism: 22, 23
- Citric acid cycle: 21, 21
- Pentose phosphate pathway: 20, 19
- Methionine and cysteine metabolism: 19, 21
- Peptide metabolism: 18, 3
- Histidine metabolism: 17, 16
- Reactions with no subsystem: 15, 21
- Vitamin B2 metabolism: 14, 13
- Aminosugar metabolism: 13, 16
- Vitamin B12 metabolism: 11, 3
- CoA synthesis: 11, 11
- Purine synthesis: 11, 11
- Phenylalanine metabolism: 11, 12
- Purine catabolism: 10, 9
- Heme synthesis: 10, 10
- Pyrimidine catabolism: 10, 4
- NAD metabolism: 10, 8
- Galactose metabolism: 9, 6
- Tryptophan metabolism: 9, 14
- Fatty acid oxidation: 9, 8
- Thiamine metabolism: 9, 9
- Lysine metabolism: 8, 9
- Alanine and aspartate metabolism: 8, 9
- Drug metabolism: 7, 4
- Glutamate metabolism: 7, 8
- Terpenoid backbone biosynthesis: 7, 5
- Glyoxylate and dicarboxylate metabolism: 7, 9
- Glutathione metabolism: 6, 4
- Urea cycle: 6, 7
- Cholesterol metabolism: 6, 5
- Fructose and mannose metabolism: 6, 6
- Propanoate metabolism: 5, 7
- Butanoate metabolism: 5, 5
- Biotin metabolism: 5, 6
- Squalene and cholesterol synthesis: 5, 6
- Starch and sucrose metabolism: 5, 3
- Unassigned: 5, 4
- Beta-alanine metabolism: 4, 3
- Nucleotide salvage pathway: 4, 4
- Vitamin B6 metabolism: 3, 4
- Pentose and glucuronate interconversions: 3, 3
- Tetrahydrobiopterin metabolism: 3, 2
- Naphthalene degradation: 3, 1
- Inositol phosphate metabolism: 3, 1
- Tyrosine metabolism: 3, 5
- ROS detoxification: 3, 8
- Polycyclic aromatic hydrocarbon degradation: 2, 1
- Aminobenzoate degradation: 2, 2
- Methane metabolism: 2, 2
- Oxidative phosphorylation: 2, 5
- tRNA Charging: 2, 2
- Nitrogen metabolism: 2, 1
- Sulfur metabolism: 2, 4
- Benzoate degradation: 1, 1
- Miscellaneous: 1, 0
- Selenoamino acid metabolism: 1, 1
- Biosynthesis of siderophore group nonribosomal peptides: 1, 1
- Lipoate metabolism: 1, 2
- Others: 1, 1